Lysine biosynthesis in an organism or community that the file does not name
Subsystem of 1496.3138.PATRIC.KEGGprot.bhi (csbl/cdifficile_diet_interactions), a genome-scale metabolic model of an organism or community that the file does not name. It holds 12 reactions and 34 genes.
The model file names no subsystems; reactions are grouped by the subsystem or pathway that their identifiers have in BiGG, VMH, KEGG or MetaCyc, so a group may be only a fragment of its pathway.
The model names genes by KEGG entries, such as mas:Mahau_2250. These are probably homologs, not this organism's own genes.

1. 2-Aminoadipic Aminotransferase (rxn17384_c), EC 2.6.1.39
   L-2-Aminoadipate + 2-Oxoglutarate <=> L-Glutamate + 2-Oxoadipate  (cytosol)
   Genes: mas:Mahau_2250 or aoe:Clos_1183 or dgi:Desgi_0526 or cck:Ccar_08480 or cdf:CD630_36640 or dai:Desaci_2415 or roc:HF520_02675 or bge:BC1002_0841 or pdc:CDIF630_02666 or cdrk:B9W14_12950 or cck:Ccar_07470

2. N-Succinyl-L-2,6-Diaminoheptanedioate:2-Oxoglutarate Amino-Transferase (rxn03087_c), EC 2.6.1.17
   2-Oxoglutarate + N-Succinyl-L-2,6-diaminopimelate <=> N-Succinyl-L-2-amino-6-oxopimelate + L-Glutamate  (cytosol)
   Genes: cdc:CD196_1901

3. Succinyl-Coa:2,3,4,5-Tetrahydropyridine-2,6-Dicarboxylate N-Succinyltransferase (rxn03031_c), EC 2.3.1.117
   H2O + Succinyl-CoA + tetrahydrodipicolinate <=> N-Succinyl-L-2-amino-6-oxopimelate + CoA  (cytosol)
   Genes: cdf:CD630_32270

4. N-Succinyl-LL-2,6-diaminoheptanedioate amidohydrolase (rxn01973_c), EC 3.5.1.18
   N-Succinyl-L-2,6-diaminopimelate + H2O <=> LL-2,6-Diaminopimelate + Succinate  (cytosol)
   Genes: puf:UFO1_1051 or cdf:CD630_02910 or plx:CW734_04390 or pub:SAR11_0462 or jeh:EJN90_09380 or tli:Tlie_0019 or cdc:CD196_1852 or pdc:CDIF630_00257 or lacy:A4V08_35160

5. N6-Acetyl-LL-2,6-diaminoheptanedioate amidohydrolase (rxn01972_c), EC 3.5.1.47
   N-acetyl-LL-2,6-diaminopimelate + H2O <=> LL-2,6-Diaminopimelate + Acetate  (cytosol)
   Genes: cdf:CD630_32210

6. DAPE (rxn27789_c), EC 5.1.1.7
   LL-2,6-Diaminopimelate <=> meso-2,6-Diaminopimelate  (cytosol)
   Genes: cdf:CD630_25900

7. DAP-decarboxylase (rxn27788_c), EC 4.1.1.20
   meso-2,6-Diaminopimelate + H+ => CO2 + L-Lysine  (cytosol)
   Genes: caer:CSV91_01285 or cdc:CD196_1917

8. Udp-N-Acetylmuramoyl-L-Alanyl-D-Glutamate:(L)-Meso-2,6-Diaminoheptanedioate Gamma-Ligase (Adp-Forming) (rxn02011_c), EC 6.3.2.13
   ATP + meso-2,6-Diaminopimelate + UDP-N-acetylmuramoyl-L-alanyl-D-glutamate => UDP-N-acetylmuramoyl-L-alanyl-D-gamma-glutamyl-meso-2-6-diaminopimelate + ADP + Phosphate + H+  (cytosol)
   Genes: cdc:CD196_2505

9. UDP-N-acetylmuramoyl-L-alanyl-D-glutamyl-meso-2,6-diaminopimeloyl-D-alanyl-D-alanine synthetase (rxn13914_c), EC 6.3.2.10, 6.3.2.15
   UDP-N-acetylmuramoyl-L-alanyl-D-gamma-glutamyl-meso-2-6-diaminopimelate + ATP + Ala-Ala <=> UDP-N-acetylmuramoyl-L-alanyl-D-glutamyl-6-carboxy-L-lysyl-D-alanyl- D-alanine + ADP + Phosphate + H+  (cytosol)
   Genes: dsf:UWK_01734 or halk:CUU95_12670 or cdf:CD630_26550 or thu:AC731_011185

10. (S)-2,3,4,5-tetrahydropyridine-2,6-dicarboxylate:NAD(P)+ oxidoreductase (rxn27816_c), EC 1.3.1.26
   tetrahydrodipicolinate + NAD <=> Dihydrodipicolinate + NADH + H+  (cytosol)
   Genes: cdf:CD630_32290 or cdf:CD630_32260

11. (S)-2,3,4,5-tetrahydropyridine-2,6-dicarboxylate:NAD(P)+ oxidoreductase (rxn27815_c), EC 1.3.1.26
   NADP + tetrahydrodipicolinate <=> NADPH + H+ + Dihydrodipicolinate  (cytosol)
   Genes: cdf:CD630_32290 or cdf:CD630_32260

12. Homocitrate Synthase (rxn30391_c), EC 2.3.3.14, 4.1.3.21
   H2O + Acetyl-CoA + 2-Oxoglutarate => Homocitrate + CoA + H+  (cytosol)
   Genes: cdf:CD630_08320

Genes: mas:Mahau_2250, aoe:Clos_1183, dgi:Desgi_0526, cck:Ccar_08480, cdf:CD630_36640, dai:Desaci_2415, roc:HF520_02675, bge:BC1002_0841, pdc:CDIF630_02666, cdrk:B9W14_12950, cck:Ccar_07470, puf:UFO1_1051, cdf:CD630_02910, plx:CW734_04390, pub:SAR11_0462, jeh:EJN90_09380, tli:Tlie_0019, cdc:CD196_1852, pdc:CDIF630_00257, lacy:A4V08_35160, cdf:CD630_32290, cdf:CD630_32260, cdc:CD196_1901, dsf:UWK_01734, halk:CUU95_12670, cdf:CD630_26550, thu:AC731_011185, cdf:CD630_32270, caer:CSV91_01285, cdc:CD196_1917, cdf:CD630_08320, cdf:CD630_32210, cdc:CD196_2505, cdf:CD630_25900